One subsystem of Path2Models BMID000000142113, a genome-scale metabolic model of Campylobacter jejuni subsp. jejuni (strain IA3902): 24 reactions and 21 genes.
The model assigns no subsystems; reactions are grouped by the KEGG pathway of their KEGG reaction, so a group may be only a fragment of its pathway. Arrows are two-way because the pipeline did not curate directions.

1. UTP:alpha-D-glucose-1-phosphate uridylyltransferase, EC 2.7.7.9
   H(+) + diphosphate(3-) + UDP-D-glucose(2-) <-> H(+) + UTP (3-) + alpha-D-glucose 1-phosphate(2-)  (intracellular)
   Genes: CJSA_1452

2. alpha-D-Glucose 1-phosphate 1,6-phosphomutase, EC 5.4.2.10, 5.4.2.2, 5.4.2.5, 5.4.2.6, 5.4.2.8
   alpha-D-glucose 6-phosphate(2-) <-> alpha-D-glucose 1-phosphate(2-)  (intracellular)
   Genes: CJSA_1338

3. UTP:N-acetyl-alpha-D-glucosamine-1-phosphate uridylyltransferase, EC 2.7.7.23
   H(+) + diphosphate(3-) + UDP-N-acetyl-alpha-D-glucosamine(2-) <-> H(+) + UTP (3-) + N-acetyl-alpha-D-glucosamine 1-phosphate(2-)  (intracellular)
   Genes: CJSA_0776

4. Acetyl-CoA:D-glucosamine-1-phosphate N-acetyltransferase, EC 2.3.1.157
   H(+) + CoA + N-acetyl-alpha-D-glucosamine 1-phosphate(2-) <-> acetyl-CoA(4-) + alpha-D-glucosamine 1-phosphate(1-)  (intracellular)
   Genes: CJSA_0776

5. acetyl-CoA:UDP-4-amino-4,6-dideoxy-N-acetyl-beta-L-altrosamine 4-N-acetyltransferase, EC 2.3.1.202
   H(+) + CoA + UDP-2,4-diacetamido-2,4,6-trideoxy-beta-L-altrose <-> acetyl-CoA(4-) + UDP-4-amino-4,6-dideoxy-N-acetyl-beta-L-altrosamine  (intracellular)
   Genes: CJSA_1251

6. UDP-4-amino-4,6-dideoxy-N-acetyl-beta-L-altrosamine:2-oxoglutarate aminotransferase, EC 2.6.1.92
   2-oxoglutarate + UDP-4-amino-4,6-dideoxy-N-acetyl-beta-L-altrosamine <-> UDP-2-acetamido-2,6-dideoxy-beta-L-arabino-hex-4-ulose + L-glutamate  (intracellular)
   Genes: CJSA_1232

7. UDP-N-acetylglucosamine hydro-lyase (inverting; UDP-2-acetamido-2,6-dideoxy-beta-L-arabino-hexos-4-ulose-forming), EC 4.2.1.115
   UDP-N-acetyl-alpha-D-glucosamine(2-) <-> UDP-2-acetamido-2,6-dideoxy-beta-L-arabino-hex-4-ulose + H2O  (intracellular)
   Genes: CJSA_1231

8. L-glutamine:D-fructose-6-phosphate isomerase (deaminating), EC 2.6.1.16
   L-glutamine zwitterion + beta-D-fructofuranose 6-phosphate(2-) <-> 2-ammonio-2-deoxy-D-glucopyranose 6-phosphate(1-) + L-glutamate  (intracellular)
   Genes: CJSA_1300 or CJSA_0993

9. D-Glucosamine 1-phosphate 1,6-phosphomutase, EC 5.4.2.10, 5.4.2.2
   alpha-D-glucosamine 1-phosphate(1-) <-> 2-ammonio-2-deoxy-D-glucopyranose 6-phosphate(1-)  (intracellular)
   Genes: CJSA_0333

10. D-glucosamine-6-phosphate aminohydrolase (ketol isomerizing), EC 3.5.99.6
   H2O + 2-ammonio-2-deoxy-D-glucopyranose 6-phosphate(1-) <-> NH4(+) + beta-D-fructofuranose 6-phosphate(2-)  (intracellular)
   Genes: CJSA_0993 or CJSA_1300

11. alpha-D-Glucose 6-phosphate ketol-isomerase, EC 5.3.1.9
   beta-D-fructofuranose 6-phosphate(2-) <-> alpha-D-glucose 6-phosphate(2-)  (intracellular)
   Genes: CJSA_1451

12. UDP-2-acetamido-3-amino-2,3-dideoxy-alpha-D-glucuronate:2-oxoglutarate aminotransferase, EC 2.6.1.-, 2.6.1.98
   2-oxoglutarate + UDP-2-acetamido-3-amino-2,3-dideoxy-alpha-D-glucuronate <-> UDP-2-acetamido-2-deoxy-alpha-D-ribo-hex-3-uluronate + L-glutamate  (intracellular)
   Genes: CJSA_0475

13. D-mannose 6-phosphate 1,6-phosphomutase, EC 5.4.2.8
   alpha-D-mannose 1-phosphate(2-) <-> D-mannopyranose 6-phosphate(2-)  (intracellular)
   Genes: CJSA_1338

14. UDP-glucose 4-epimerase, EC 5.1.3.2
   UDP-D-glucose(2-) <-> UDP-alpha-D-galactose  (intracellular)
   Genes: CJSA_1073

15. CTP:N-acetylneuraminate cytidylyltransferase, EC 2.7.7.43
   H(+) + diphosphate(3-) + CMP-N-acetyl-beta-neuraminate <-> N-acetylneuraminate + CTP(3-)  (intracellular)
   Genes: CJSA_1085 or CJSA_1267

16. phosphoenolpyruvate:N-acetyl-D-mannosamine C-(1-carboxyvinyl)transferase (phosphate-hydrolysing, 2-carboxy-2-oxoethyl-forming), EC 2.5.1.56, 4.1.3.19
   H2O + N-acetyl-alpha-D-mannosamine + phosphoenolpyruvate <-> N-acetylneuraminate + phosphate  (intracellular)
   Genes: CJSA_1083 or CJSA_1263

17. CTP:N-glycoloylneuraminate cytidylyltransferase, EC 2.7.7.43
   H(+) + diphosphate(3-) + CMP-N-glycoloyl-beta-neuraminate(2-) <-> N-glycoloylneuraminate + CTP(3-)  (intracellular)
   Genes: CJSA_1085 or CJSA_1267

18. CTP:pseudaminate cytidylyltransferase, EC 2.7.7.81, 2.7.7.-
   H(+) + diphosphate(3-) + CMP-pseudaminate <-> pseudaminate + CTP(3-)  (intracellular)
   Genes: CJSA_1249

19. phosphoenolpyruvate:2,4-bis(acetylamino)-2,4,6-trideoxy-beta-L-altropyranose transferase (phosphate-hydrolysing, 2,7-acetylamino-transfering, 2-carboxy-2-oxoethyl-forming), EC 2.5.1.97
   H2O + 2,4-diacetamido-2,4,6-trideoxy-beta-L-altrose + phosphoenolpyruvate <-> pseudaminate + phosphate  (intracellular)
   Genes: CJSA_1255

20. Phosphoenolpyruvate:UDP-N-acetyl-D-glucosamine 1-carboxyvinyl-transferase, EC 2.5.1.7
   UDP-N-acetyl-alpha-D-glucosamine(2-) + phosphoenolpyruvate <-> UDP-N-acetyl-3-O-(1-carboxylatovinyl)-alpha-D-glucosamine + phosphate  (intracellular)
   Genes: CJSA_0813

21. UDP-N-acetylmuramate:NADP+ oxidoreductase, EC 1.1.1.158
   H(+) + NADH(2-) + UDP-N-acetyl-3-O-(1-carboxylatovinyl)-alpha-D-glucosamine <-> UDP-N-acetyl-alpha-D-muramate + NAD(+)  (intracellular)
   Genes: CJSA_1587

22. UDP-N-acetylmuramate:NADP+ oxidoreductase, EC 1.1.1.158
   H(+) + UDP-N-acetyl-3-O-(1-carboxylatovinyl)-alpha-D-glucosamine + NADPH <-> NADP(+) + UDP-N-acetyl-alpha-D-muramate  (intracellular)
   Genes: CJSA_1587

23. UDP-2,4-bis(acetamido)-2,4,6-trideoxy-beta-L-altropyranose hydrolase, EC 3.6.1.57
   H2O + UDP-2,4-diacetamido-2,4,6-trideoxy-beta-L-altrose <-> H(+) + UDP + 2,4-diacetamido-2,4,6-trideoxy-beta-L-altrose  (intracellular)
   Genes: CJSA_1250

24. phosphoenolpyruvate:N-acetyl-D-mannosamine-6-phosphate C-(1-carboxyvinyl)transferase (phosphate-hydrolysing, 2-carboxy-2-oxoethyl-forming), EC 2.5.1.56, 2.5.1.57
   N-acetyl-D-mannosamine-6-phosphate + H2O + phosphoenolpyruvate <-> N-acetylneuraminate-9-phosphate + phosphate  (intracellular)
   Genes: CJSA_1083 or CJSA_1263

Genes: CJSA_1451, CJSA_1338, CJSA_1452, CJSA_1073, CJSA_1300, CJSA_0993, CJSA_0776, CJSA_1085, CJSA_1267, CJSA_0333, CJSA_0813, CJSA_1587, CJSA_1083, CJSA_1263, CJSA_1231, CJSA_1232, CJSA_1251, CJSA_1250, CJSA_1255, CJSA_1249, CJSA_0475

Subsystem: Amino sugar and nucleotide sugar metabolism